2702.503 (emmamglass/bacterialvaginosis_interactions): Citrate cycle (TCA cycle)
Organism: Gardnerella vaginalis
4 reactions and 4 genes.
The model file names no subsystems; reactions are grouped by the subsystem or pathway that their identifiers have in BiGG, VMH, KEGG or MetaCyc, so a group may be only a fragment of its pathway.
Gene identifiers with a prefix, such as gva:HMPREF0424_0867, appear to be sequence matches in KEGG and can belong to other species.

1. Complex_II (rxn30643_c), EC 1.3.5.1
   Succinate + Q ⇌ Fumarate + QH2  (cytosol)
   Genes: gva:HMPREF0424_0867 or gva:HMPREF0424_0636

2. Fumarate Hydratase (rxn33856_c), EC 4.2.1.2
   L-Malate ⇌ H2O + Fumarate  (cytosol)
   Genes: ccv:CCV52592_0433

3. Malate Dehydrogenase (Nad) (rxn34245_c), EC 1.1.1.299, 1.1.1.37
   NAD + L-Malate ⇌ NADH + Oxaloacetate + H+  (cytosol)
   Genes: gva:HMPREF0424_0584

4. Acetyl-Coa:Oxaloacetate C-Acetyltransferase [(Pro-S)-Carboxymethyl-Forming, Adp-Phosphorylating] (rxn00257_c), EC 2.3.3.8
   ATP + CoA + Citrate ⇌ ADP + Phosphate + Acetyl-CoA + Oxaloacetate  (cytosol)

Genes: gva:HMPREF0424_0867, gva:HMPREF0424_0636, ccv:CCV52592_0433, gva:HMPREF0424_0584